One subsystem of Gut microbiome atlas model msp_0530, a genome-scale metabolic model of Dorea longicatena 2 (metagenomic species pangenome msp_0530): 25 reactions.
The model file names no subsystems; reactions are grouped by the subsystem or pathway that their identifiers have in BiGG, VMH, KEGG or MetaCyc, so a group may be only a fragment of its pathway.

- Acetyl-CoA + L-Serine => CoA + O-Acetyl-L-serine in the cytosol. serine O-acetyltransferase (EC 2.3.1.30), no gene assigned.
- H2S + O-Acetyl-L-serine => Acetate + H+ + L-Cysteine in the cytosol. O3-Acetyl-L-serine acetate-lyase (adding hydrogen sulfide) (EC 2.5.1.47, 2.5.1.65, 4.2.99.8), no gene assigned.
- L-Cysteine + O-Acetyl-L-homoserine <=> Acetate + Cystathionine in the cytosol. O-Acetyl-L-homoserine succinate-lyase (adding cysteine) (EC 2.5.1.49, 4.2.99.9), no gene assigned.
- H2O + L-Cysteine => NH3 + Pyruvate + H2S in the cytosol. L-Cysteine L-homocysteine-lyase (deaminating) (EC 4.1.99.1, 4.4.1.1, 4.4.1.8), no gene assigned.
- H2O + L-Cystine <=> NH3 + Pyruvate + Thiocysteine in the cytosol. L-Cystine Lysteine-lyase (deaminating) (EC 4.4.1.1, 4.4.1.8), no gene assigned.
- H2S + O-Acetyl-L-homoserine => Acetate + H+ + Homocysteine in the cytosol. O-Acetyl-L-homoserine acetate-lyase (adding methanethiol) (EC 2.5.1.49, 4.2.99.8, 4.2.99.10), no gene assigned.
- Adenosine + Homocysteine => H2O + S-Adenosyl-homocysteine in the cytosol. S-Adenosyl-L-homocysteine hydrolase (EC 3.3.1.1), no gene assigned.
- H2O + S-Adenosyl-homocysteine <=> Adenine + S-Ribosylhomocysteine in the cytosol. S-Adenosyl-L-homocysteine homocysteinylribohydrolase (EC 3.2.2.9), no gene assigned.
- H2O + 5-Methylthioadenosine <=> Adenine + 5-Methylthio-D-ribose in the cytosol. Methylthioadenosine methylthioribohydrolase (EC 3.2.2.16, 3.2.2.9), no gene assigned.
- 5-Methyltetrahydrofolate + Homocysteine => L-Methionine + Tetrahydrofolate in the cytosol. 5-Methyltetrahydrofolate:L-homocysteine S-methyltransferase (EC 2.1.1.13, 2.1.1.14), no gene assigned.
- H2O + ATP + L-Methionine <=> Phosphate + PPi + S-Adenosyl-L-methionine in the cytosol. ATP:L-methione S-adenosyltransferase (EC 2.5.1.6), no gene assigned.
- S-Adenosyl-L-methionine + DNA cytosine => S-Adenosyl-homocysteine + H+ + DNA 5-methylcytosine in the cytosol. S-Adenosyl-L-methionine:DNA (cytosine-5-)-methyltransferase (EC 2.1.1.37), no gene assigned.
- 5-Methyltetrahydropteroyltri-L-glutamate + Homocysteine => L-Methionine + Tetrahydropteroyltri-L-glutamate in the cytosol. 5-Methyltetrahydropteroyltri-L-glutamate:L-homocysteine (EC 2.1.1.14), no gene assigned.
- 2-Oxoglutarate + L-Cysteine <=> L-Glutamate + Mercaptopyruvate in the cytosol. L-Cysteine:2-oxoglutarate aminotransferase (EC 2.6.1.3, 2.6.1.1), no gene assigned.
- 2-Oxoglutarate + L-Cysteate <=> L-Glutamate + 3-Sulfopyruvate in the cytosol. L-Cysteate:2-oxoglutarate aminotransferase (EC 2.6.1.1), no gene assigned.
- L-Glutamate + 3-Sulfinopyruvate => 2-Oxoglutarate + 3-Sulfinoalanine in the cytosol. 3-Sulfino-L-alanine:2-oxoglutarate aminotransferase (EC 2.6.1.1), no gene assigned.
- H+ + 3-Sulfinoalanine <=> L-Alanine + Sulfur dioxide in the cytosol. 3-Sulfino-L-alanine 4-carboxy-lyase (EC 4.1.1.12), no gene assigned.
- NADH + H+ + 3-Sulfopyruvate => NAD + (S)-3-Sulfolactate in the cytosol. (R)-2-Hydroxyacid:NAD+ oxidoreductase (EC 1.1.1.272), no gene assigned.
- NADH + H+ + Mercaptopyruvate => NAD + 3-Mercaptolactate in the cytosol. 3-Mercaptolactate:NAD+ oxidoreductase (EC 1.1.1.27), no gene assigned.
- L-Serine <=> H2O + Dehydroalanine in the cytosol. L-Serine hydro-lyase (deaminating) (EC 4.3.1.17), no gene assigned.
- Acetyl-CoA + L-Homoserine => CoA + O-Acetyl-L-homoserine in the cytosol. Acetyl-CoA:L-homoserine O-acetyltransferase (EC 2.3.1.31), no gene assigned.
- H2S2O3 + O-Acetyl-L-homoserine + trdrd => Acetate + Sulfite + Homocysteine + trdox in the cytosol. O-Acetyl-L-homoserine acetate-lyase (adding methanethiol) (EC 2.5.1.49), no gene assigned.
- Succinyl-CoA + L-Homoserine => CoA + O-Succinyl-L-homoserine in the cytosol. Succinyl-CoA:L-homoserine O-succinyltransferase (EC 2.3.1.46), no gene assigned.
- Putrescine + S-Adenosylmethioninamine => H+ + 5-Methylthioadenosine + Spermidine in the cytosol. S-Adenosylmethioninamine:putrescine 3-aminopropyltransferase (EC 2.5.1.16), no gene assigned.
- Spermidine + S-Adenosylmethioninamine => H+ + 5-Methylthioadenosine + Spermine in the cytosol. S-Adenosylmethioninamine:putrescine 3-aminopropyltransferase (EC 2.5.1.16, 2.5.1.22), no gene assigned.

Subsystem: Cysteine and methionine metabolism